One subsystem of AGORA2 Bacillus thuringiensis serovar pondicheriensis BGSC 4BA1, a genome-scale metabolic model of Bacillus thuringiensis serovar pondicheriensis BGSC 4BA1, version 2.01: 190 reactions and 40 genes (part 1 of 2).

1. 14-methyl-hexa-decanoyl-ACP[acyl-carrier-protein] transferase, EC 2.3.1.180
   14-methyl-hexa-decanoyl-ACP + Coenzyme A ⇌ acyl carrier protein + fa12coa,Anteiso-C17:0 CoA Anteisoheptadecanoyl-CoA  (cytosol)
   Genes: BTHUR0010_RS18540 or BTHUR0010_RS30485 or BTHUR0010_RS30450 or BTHUR0010_RS30475 or BTHUR0010_RS28435 or BTHUR0010_RS30470 or BTHUR0010_RS28440

2. 2-methylbutanoyl-CoA[acyl-carrier-protein] transferase, EC 2.3.1.180
   2-methylbutanoyl-CoA(4-) + acyl carrier protein ⇌ 2-methylbutanoyl-ACP,2-methylbutyryl-ACP + Coenzyme A  (cytosol)
   Genes: BTHUR0010_RS18540 or BTHUR0010_RS30475 or BTHUR0010_RS30450 or BTHUR0010_RS30485 or BTHUR0010_RS28435 or BTHUR0010_RS28440 or BTHUR0010_RS30470

3. 12-methyl-tetra-decanoyl-ACP[acyl-carrier-protein] transferase, EC 2.3.1.180
   12-methyl-tetra-decanoyl-ACP + Coenzyme A ⇌ acyl carrier protein + fa4coa,Anteiso-C15:0 CoA Anteisopentadecanoyl-CoA  (cytosol)
   Genes: BTHUR0010_RS18540 or BTHUR0010_RS30475 or BTHUR0010_RS30485 or BTHUR0010_RS30450 or BTHUR0010_RS28435 or BTHUR0010_RS30470 or BTHUR0010_RS28440

4. 2-methylpropionyl-CoA[acyl-carrier-protein] transferase, EC 2.3.1.180
   acyl carrier protein + isobutyryl-CoA(4-) ⇌ 2-methylpropionyl-ACP,isobutyryl-ACP + Coenzyme A  (cytosol)
   Genes: BTHUR0010_RS28435 or BTHUR0010_RS28440 or BTHUR0010_RS30470 or BTHUR0010_RS18540 or BTHUR0010_RS30450 or BTHUR0010_RS30485 or BTHUR0010_RS30475

5. 14-methyl-pentadecanoyl-ACP[acyl-carrier-protein] transferase, EC 2.3.1.180
   14-methyl-pentadecanoyl-ACP + Coenzyme A ⇌ acyl carrier protein + fa6coa,Iso-C16:0 CoA Isohexadecanoyl-CoA  (cytosol)
   Genes: BTHUR0010_RS28440 or BTHUR0010_RS30470 or BTHUR0010_RS28435 or BTHUR0010_RS30485 or BTHUR0010_RS30450 or BTHUR0010_RS30475 or BTHUR0010_RS18540

6. 15-methyl-hexa-decanoyl-ACP[acyl-carrier-protein] transferase, EC 2.3.1.180
   15-methyl-hexa-decanoyl-ACP + Coenzyme A ⇌ acyl carrier protein + fa11coa, Iso-C17:0 CoA Isoheptadecanoyl-CoA  (cytosol)
   Genes: BTHUR0010_RS30475 or BTHUR0010_RS30485 or BTHUR0010_RS30450 or BTHUR0010_RS18540 or BTHUR0010_RS28440 or BTHUR0010_RS30470 or BTHUR0010_RS28435

7. 13-methyl-tetra-decanoyl-ACP[acyl-carrier-protein] transferase, EC 2.3.1.180
   13-methyl-tetra-decanoyl-ACP + Coenzyme A ⇌ acyl carrier protein + fa3coa,Iso-C15:0 CoA Isopentadecanoyl-CoA  (cytosol)
   Genes: BTHUR0010_RS28440 or BTHUR0010_RS30470 or BTHUR0010_RS28435 or BTHUR0010_RS30485 or BTHUR0010_RS30450 or BTHUR0010_RS30475 or BTHUR0010_RS18540

8. 12-methyl-tridecanoyl-ACP[acyl-carrier-protein] transferase, EC 2.3.1.180
   12-methyl-tridecanoyl-ACP + Coenzyme A ⇌ acyl carrier protein + fa1coa,Iso-C14:0 CoA Isotetradecanoyl-CoA  (cytosol)
   Genes: BTHUR0010_RS28435 or BTHUR0010_RS28440 or BTHUR0010_RS30470 or BTHUR0010_RS18540 or BTHUR0010_RS30475 or BTHUR0010_RS30450 or BTHUR0010_RS30485

9. 3-methylbutanoyl-CoA[acyl-carrier-protein] transferase, EC 2.3.1.180
   acyl carrier protein + Isovaleryl-CoA ⇌ 3-methylbutanoyl-ACP,isovaleryl-ACP + Coenzyme A  (cytosol)
   Genes: BTHUR0010_RS30475 or BTHUR0010_RS30485 or BTHUR0010_RS30450 or BTHUR0010_RS18540 or BTHUR0010_RS30470 or BTHUR0010_RS28440 or BTHUR0010_RS28435

10. hexadecanoyl-ACP[acyl-carrier-protein] transferase, EC 2.3.1.180
   Coenzyme A + Palmitoyl-ACP (n-C16:0ACP) ⇌ acyl carrier protein + Palmitoyl-CoA (n-C16:0CoA)  (cytosol)
   Genes: BTHUR0010_RS30450 or BTHUR0010_RS30485 or BTHUR0010_RS30475 or BTHUR0010_RS18540 or BTHUR0010_RS30470 or BTHUR0010_RS28440 or BTHUR0010_RS28435

11. stearyl-ACP[acyl-carrier-protein] transferase, EC 2.3.1.180
   Coenzyme A + Octadecanoyl-ACP (n-C18:0ACP) ⇌ acyl carrier protein + Stearoyl-CoA (n-C18:0CoA)  (cytosol)
   Genes: BTHUR0010_RS18540 or BTHUR0010_RS30450 or BTHUR0010_RS30485 or BTHUR0010_RS30475 or BTHUR0010_RS28435 or BTHUR0010_RS28440 or BTHUR0010_RS30470

12. tetradecanoyl-ACP[acyl-carrier-protein] transferase, EC 2.3.1.180
   Coenzyme A + Myristoyl-ACP (n-C14:0ACP) ⇌ acyl carrier protein + Tetradecanoyl-CoA (n-C14:0CoA)  (cytosol)
   Genes: BTHUR0010_RS30475 or BTHUR0010_RS30485 or BTHUR0010_RS30450 or BTHUR0010_RS18540 or BTHUR0010_RS28440 or BTHUR0010_RS30470 or BTHUR0010_RS28435

13. myristoyl-1-acylglycerol-3-phosphate O-acyltransferase, EC 2.3.1.51
   1-tetradecanoyl-sn-glycerol 3-phosphate + Tetradecanoyl-CoA (n-C14:0CoA) → Coenzyme A + 1,2-ditetradecanoyl-sn-glycerol 3-phosphate  (cytosol)
   Genes: BTHUR0010_RS01035 or BTHUR0010_RS10650

14. CDP-diacylglycerol synthetase (n-C14:0), EC 2.7.7.41
   CTP + proton + 1,2-ditetradecanoyl-sn-glycerol 3-phosphate → CDP-1,2-ditetradecanoylglycerol + Diphosphate  (cytosol)
   Genes: BTHUR0010_RS18390

15. Phosphatidylglycerol synthase (n-C14:0), EC 2.7.8.5
   CDP-1,2-ditetradecanoylglycerol + Glycerol 3-phosphate → CMP + proton + Phosphatidylglycerophosphate (ditetradecanoyl, n-C14:0)  (cytosol)
   Genes: BTHUR0010_RS18190

16. phosphatidylglycerol phosphate phosphatase (n-C14:0), EC 3.1.3.27
   Water + Phosphatidylglycerophosphate (ditetradecanoyl, n-C14:0) → Phosphatidylglycerol (ditetradecanoyl, n-C14:0) + hydrogenphosphate  (cytosol)
   Genes: BTHUR0010_RS06135 or BTHUR0010_RS23200 or BTHUR0010_RS10985

17. myristoyl-cardiolipin synthase, EC 2.7.8.-
   2 Phosphatidylglycerol (ditetradecanoyl, n-C14:0) ⇌ cardiolipin (tetratetradecanoyl, n-C14:0) + Glycerol  (cytosol)
   Genes: BTHUR0010_RS25785 or BTHUR0010_RS03095 or BTHUR0010_RS31445 or BTHUR0010_RS09800 or BTHUR0010_RS05680

18. palmitoyl-cardiolipin synthase, EC 2.7.8.-
   2 Phosphatidylglycerol (dihexadecanoyl, n-C16:0) ⇌ cardiolipin (tetrahexadecanoyl, n-C16:0) + Glycerol  (cytosol)
   Genes: BTHUR0010_RS05680 or BTHUR0010_RS09800 or BTHUR0010_RS03095 or BTHUR0010_RS31445 or BTHUR0010_RS25785

19. stearoyl-cardiolipin synthase, EC 2.7.8.-
   2 Phosphatidylglycerol (dioctadecanoyl, n-C18:0) ⇌ cardiolipin (tetraoctadecanoyl, n-C18:0) + Glycerol  (cytosol)
   Genes: BTHUR0010_RS05680 or BTHUR0010_RS09800 or BTHUR0010_RS03095 or BTHUR0010_RS31445 or BTHUR0010_RS25785

20. anteisopentadecanoyl-cardiolipin synthase, EC 2.7.8.-
   2 Phosphatidylglycerol (12-methyl-tetradecanoyl, anteiso-C15) ⇌ cardiolipin (12-methyl-tetradecanoyl, anteiso-C15) + Glycerol  (cytosol)
   Genes: BTHUR0010_RS09800 or BTHUR0010_RS05680 or BTHUR0010_RS25785 or BTHUR0010_RS31445 or BTHUR0010_RS03095

21. anteisoheptadecanoyl-cardiolipin synthase, EC 2.7.8.-
   2 Phosphatidylglycerol (14-methyl-hexadecanoyl, anteiso-C17) ⇌ cardiolipin (14-methyl-hexadecanoyl, anteiso-C17) + Glycerol  (cytosol)
   Genes: BTHUR0010_RS25785 or BTHUR0010_RS03095 or BTHUR0010_RS31445 or BTHUR0010_RS09800 or BTHUR0010_RS05680

22. isotetradecanoyl-cardiolipin synthase, EC 2.7.8.-
   2 Phosphatidylglycerol (12-methyltridecanoyl, iso-C14) ⇌ cardiolipin (12-methyl-tridecanoyl, iso-C14) + Glycerol  (cytosol)
   Genes: BTHUR0010_RS25785 or BTHUR0010_RS31445 or BTHUR0010_RS03095 or BTHUR0010_RS09800 or BTHUR0010_RS05680

23. isopentadecanoyl-cardiolipin synthase, EC 2.7.8.-
   2 Phosphatidylglycerol (13-methyltetradecanoyl, iso-C15) ⇌ cardiolipin (13-methyl-tetradecanoyl, iso-C15) + Glycerol  (cytosol)
   Genes: BTHUR0010_RS09800 or BTHUR0010_RS05680 or BTHUR0010_RS25785 or BTHUR0010_RS03095 or BTHUR0010_RS31445

24. isohexadecanoyl-cardiolipin synthase, EC 2.7.8.-
   2 Phosphatidylglycerol (14-methylpentadecanoyl, iso-C16) ⇌ cardiolipin (14-methyl-pentadecanoyl, iso-C16) + Glycerol  (cytosol)
   Genes: BTHUR0010_RS25785 or BTHUR0010_RS31445 or BTHUR0010_RS03095 or BTHUR0010_RS09800 or BTHUR0010_RS05680

25. isoheptadecanoyl-cardiolipin synthase, EC 2.7.8.-
   2 Phosphatidylglycerol (15-methyl-hexadecanoyl, iso-C17) ⇌ cardiolipin (15-methyl-hexadecanoyl, iso-C17) + Glycerol  (cytosol)
   Genes: BTHUR0010_RS03095 or BTHUR0010_RS31445 or BTHUR0010_RS25785 or BTHUR0010_RS05680 or BTHUR0010_RS09800

26. Glycerol Kinase, EC 2.7.1.30
   ATP + Glycerol → ADP + Glycerol 3-phosphate + proton  (cytosol)
   Genes: BTHUR0010_RS04875

27. glycerol-3-phosphate acyltransferase (C12:0), EC 2.3.1.15
   Dodecanoyl-ACP (n-C12:0ACP) + Glycerol 3-phosphate → 1-acyl-sn-glycerol 3-phosphate(2-) + acyl carrier protein  (cytosol)
   Genes: BTHUR0010_RS18545 and BTHUR0010_RS17485

28. 1-tetradecanoyl-sn-glycerol 3-phosphate O-acyltransferase (n-C12:0), EC 2.3.1.51
   1-acyl-sn-glycerol 3-phosphate(2-) + Dodecanoyl-ACP (n-C12:0ACP) → acyl carrier protein + 1,2-didodecanoyl-sn-glycerol 3-phosphate  (cytosol)
   Genes: BTHUR0010_RS10650 or BTHUR0010_RS01035

29. CDP-diacylglycerol synthetase (n-C12:0), EC 2.7.7.41
   CTP + proton + 1,2-didodecanoyl-sn-glycerol 3-phosphate → CDP-1,2-didodecanoylglycerol + Diphosphate  (cytosol)
   Genes: BTHUR0010_RS18390

30. Phosphatidylglycerol synthase (n-C12:0), EC 2.7.8.5
   CDP-1,2-didodecanoylglycerol + Glycerol 3-phosphate → CMP + proton + Phosphatidylglycerophosphate (didodecanoyl, n-C12:0)  (cytosol)
   Genes: BTHUR0010_RS18190

31. phosphatidylglycerol phosphate phosphatase (n-C14:0), EC 3.1.3.27
   Water + Phosphatidylglycerophosphate (didodecanoyl, n-C12:0) → Phosphatidylglycerol (didodecanoyl, n-C12:0) + hydrogenphosphate  (cytosol)
   Genes: BTHUR0010_RS06135 or BTHUR0010_RS10985 or BTHUR0010_RS23200

32. Phosphatidylserine syntase (n-C12:0), EC 2.7.8.8
   CDP-1,2-didodecanoylglycerol + L-serine → CMP + proton + phosphatidylserine (didodecanoyl, n-C12:0)  (cytosol)
   Genes: BTHUR0010_RS04570 or BTHUR0010_RS06785

33. Phosphatidylserine decarboxylase (n-C12:0), EC 4.1.1.65
   proton + phosphatidylserine (didodecanoyl, n-C12:0) → Carbon dioxide + phosphatidylethanolamine (didodecanoyl, n-C12:0)  (cytosol)
   Genes: BTHUR0010_RS21025

34. Lysophospholipase L1 (2-acylglycerophosphotidate, n-C12:0), EC 3.1.1.5
   1-acyl-sn-glycerol 3-phosphate(2-) + Water → laurate + Glycerol 3-phosphate + proton  (cytosol)
   Genes: BTHUR0010_RS23190 or BTHUR0010_RS08555

35. glycerol-3-phosphate acyltransferase (C14:0), EC 2.3.1.15
   Glycerol 3-phosphate + Myristoyl-ACP (n-C14:0ACP) → 1-tetradecanoyl-sn-glycerol 3-phosphate + acyl carrier protein  (cytosol)
   Genes: BTHUR0010_RS18545 and BTHUR0010_RS17485

36. 1-tetradecanoyl-sn-glycerol 3-phosphate O-acyltransferase (n-C14:0), EC 2.3.1.51
   1-tetradecanoyl-sn-glycerol 3-phosphate + Myristoyl-ACP (n-C14:0ACP) → acyl carrier protein + 1,2-ditetradecanoyl-sn-glycerol 3-phosphate  (cytosol)
   Genes: BTHUR0010_RS01035 or BTHUR0010_RS10650

37. Lysophospholipase L1 (2-acylglycerophosphotidate, n-C14:0), EC 3.1.1.5
   1-tetradecanoyl-sn-glycerol 3-phosphate + Water → Glycerol 3-phosphate + proton + tetradecanoate (n-C14:0)  (cytosol)
   Genes: BTHUR0010_RS08555 or BTHUR0010_RS23190

38. glycerol-3-phosphate acyltransferase (C14:1), EC 2.3.1.15
   Glycerol 3-phosphate + cis-tetradec-7-enoyl-[acyl-carrier protein] (n-C14:1) → 1-tetradec-7-enoyl-sn-glycerol 3-phosphate + acyl carrier protein  (cytosol)
   Genes: BTHUR0010_RS17485 and BTHUR0010_RS18545

39. 1-tetradec-7-enoyl-sn-glycerol 3-phosphate O-acyltransferase (n-C14:1), EC 2.3.1.51
   1-tetradec-7-enoyl-sn-glycerol 3-phosphate + cis-tetradec-7-enoyl-[acyl-carrier protein] (n-C14:1) → acyl carrier protein + 1,2-ditetradec-7-enoyl-sn-glycerol 3-phosphate  (cytosol)
   Genes: BTHUR0010_RS10650 or BTHUR0010_RS01035

40. CDP-diacylglycerol synthetase (n-C14:1), EC 2.7.7.41
   CTP + proton + 1,2-ditetradec-7-enoyl-sn-glycerol 3-phosphate → CDP-1,2-ditetradec-7-enoylglycerol + Diphosphate  (cytosol)
   Genes: BTHUR0010_RS18390

41. Phosphatidylglycerol synthase (n-C14:1), EC 2.7.8.5
   CDP-1,2-ditetradec-7-enoylglycerol + Glycerol 3-phosphate → CMP + proton + Phosphatidylglycerophosphate (ditetradec-7-enoyl, n-C14:1)  (cytosol)
   Genes: BTHUR0010_RS18190

42. phosphatidylglycerol phosphate phosphatase (n-C14:1), EC 3.1.3.27
   Water + Phosphatidylglycerophosphate (ditetradec-7-enoyl, n-C14:1) → Phosphatidylglycerol (ditetradec-7-enoyl, n-C14:1) + hydrogenphosphate  (cytosol)
   Genes: BTHUR0010_RS23200 or BTHUR0010_RS10985 or BTHUR0010_RS06135

43. Phosphatidylserine syntase (n-C14:1), EC 2.7.8.8
   CDP-1,2-ditetradec-7-enoylglycerol + L-serine → CMP + proton + phosphatidylserine (ditetradec-7-enoyl, n-C14:1)  (cytosol)
   Genes: BTHUR0010_RS04570 or BTHUR0010_RS06785

44. Phosphatidylserine decarboxylase (n-C14:1), EC 4.1.1.65
   proton + phosphatidylserine (ditetradec-7-enoyl, n-C14:1) → Carbon dioxide + phosphatidylethanolamine (ditetradec-7-enoyl, n-C14:1)  (cytosol)
   Genes: BTHUR0010_RS21025

45. Lysophospholipase L1 (2-acylglycerophosphotidate, n-C14:1), EC 3.1.1.5
   1-tetradec-7-enoyl-sn-glycerol 3-phosphate + Water → Glycerol 3-phosphate + proton + tetradecenoate (n-C14:1)  (cytosol)
   Genes: BTHUR0010_RS08555 or BTHUR0010_RS23190

46. glycerol-3-phosphate acyltransferase (C16:0), EC 2.3.1.15
   Glycerol 3-phosphate + Palmitoyl-ACP (n-C16:0ACP) → 1-hexadecanoyl-sn-glycerol 3-phosphate + acyl carrier protein  (cytosol)
   Genes: BTHUR0010_RS18545 and BTHUR0010_RS17485

47. palmitoyl-1-acylglycerol-3-phosphate O-acyltransferase, EC 2.3.1.51
   1-hexadecanoyl-sn-glycerol 3-phosphate + Palmitoyl-CoA (n-C16:0CoA) → Coenzyme A + 1,2-dihexadecanoyl-sn-glycerol 3-phosphate  (cytosol)
   Genes: BTHUR0010_RS01035 or BTHUR0010_RS10650

48. CDP-diacylglycerol synthetase (n-C16:0), EC 2.7.7.41
   CTP + proton + 1,2-dihexadecanoyl-sn-glycerol 3-phosphate → CDP-1,2-dihexadecanoylglycerol + Diphosphate  (cytosol)
   Genes: BTHUR0010_RS18390

49. Phosphatidylglycerol synthase (n-C16:0), EC 2.7.8.5
   CDP-1,2-dihexadecanoylglycerol + Glycerol 3-phosphate → CMP + proton + Phosphatidylglycerophosphate (dihexadecanoyl, n-C16:0)  (cytosol)
   Genes: BTHUR0010_RS18190

50. phosphatidylglycerol phosphate phosphatase (n-C16:0), EC 3.1.3.27
   Water + Phosphatidylglycerophosphate (dihexadecanoyl, n-C16:0) → Phosphatidylglycerol (dihexadecanoyl, n-C16:0) + hydrogenphosphate  (cytosol)
   Genes: BTHUR0010_RS23200 or BTHUR0010_RS10985 or BTHUR0010_RS06135

51. Phosphatidylserine syntase (n-C16:0), EC 2.7.8.8
   CDP-1,2-dihexadecanoylglycerol + L-serine → CMP + proton + phosphatidylserine (dihexadecanoyl, n-C16:0)  (cytosol)
   Genes: BTHUR0010_RS04570 or BTHUR0010_RS06785

52. Phosphatidylserine decarboxylase (n-C16:0), EC 4.1.1.65
   proton + phosphatidylserine (dihexadecanoyl, n-C16:0) → Carbon dioxide + phosphatidylethanolamine (dihexadecanoyl, n-C16:0)  (cytosol)
   Genes: BTHUR0010_RS21025

53. 1-hexadecanoyl-sn-glycerol 3-phosphate O-acyltransferase (n-C16:0), EC 2.3.1.51
   1-hexadecanoyl-sn-glycerol 3-phosphate + Palmitoyl-ACP (n-C16:0ACP) → acyl carrier protein + 1,2-dihexadecanoyl-sn-glycerol 3-phosphate  (cytosol)
   Genes: BTHUR0010_RS01035 or BTHUR0010_RS10650

54. Lysophospholipase L1 (2-acylglycerophosphotidate, n-C16:0), EC 3.1.1.5
   1-hexadecanoyl-sn-glycerol 3-phosphate + Water → Glycerol 3-phosphate + proton + Hexadecanoate (n-C16:0)  (cytosol)
   Genes: BTHUR0010_RS23190 or BTHUR0010_RS08555

55. glycerol-3-phosphate acyltransferase (C16:1), EC 2.3.1.15
   Glycerol 3-phosphate + cis-hexadec-9-enoyl-[acyl-carrier protein] (n-C16:1) → 1-hexadec-9-enoyl-sn-glycerol 3-phosphate + acyl carrier protein  (cytosol)
   Genes: BTHUR0010_RS17485 and BTHUR0010_RS18545

56. 1-hexadec-7-enoyl-sn-glycerol 3-phosphate O-acyltransferase (n-C16:1), EC 2.3.1.51
   1-hexadec-9-enoyl-sn-glycerol 3-phosphate + cis-hexadec-9-enoyl-[acyl-carrier protein] (n-C16:1) → acyl carrier protein + 1,2-dihexadec-9-enoyl-sn-glycerol 3-phosphate  (cytosol)
   Genes: BTHUR0010_RS10650 or BTHUR0010_RS01035

57. CDP-diacylglycerol synthetase (n-C16:1), EC 2.7.7.41
   CTP + proton + 1,2-dihexadec-9-enoyl-sn-glycerol 3-phosphate → CDP-1,2-dihexadec-9-enoylglycerol + Diphosphate  (cytosol)
   Genes: BTHUR0010_RS18390

58. Phosphatidylglycerol synthase (n-C16:1), EC 2.7.8.5
   CDP-1,2-dihexadec-9-enoylglycerol + Glycerol 3-phosphate → CMP + proton + Phosphatidylglycerophosphate (dihexadec-9-enoyl, n-C16:1)  (cytosol)
   Genes: BTHUR0010_RS18190

59. phosphatidylglycerol phosphate phosphatase (n-C16:1), EC 3.1.3.27
   Water + Phosphatidylglycerophosphate (dihexadec-9-enoyl, n-C16:1) → Phosphatidylglycerol (dihexadec-9-enoyl, n-C16:1) + hydrogenphosphate  (cytosol)
   Genes: BTHUR0010_RS06135 or BTHUR0010_RS23200 or BTHUR0010_RS10985

60. Phosphatidylserine syntase (n-C16:1), EC 2.7.8.8
   CDP-1,2-dihexadec-9-enoylglycerol + L-serine → CMP + proton + phosphatidylserine (dihexadec-9-enoyl, n-C16:1)  (cytosol)
   Genes: BTHUR0010_RS04570 or BTHUR0010_RS06785

61. Phosphatidylserine decarboxylase (n-C16:1), EC 4.1.1.65
   proton + phosphatidylserine (dihexadec-9-enoyl, n-C16:1) → Carbon dioxide + phosphatidylethanolamine (dihexadec-9enoyl, n-C16:1)  (cytosol)
   Genes: BTHUR0010_RS21025

62. Lysophospholipase L1 (2-acylglycerophosphotidate, n-C16:1), EC 3.1.1.5
   1-hexadec-9-enoyl-sn-glycerol 3-phosphate + Water → Glycerol 3-phosphate + proton + Hexadecenoate (n-C16:1)  (cytosol)
   Genes: BTHUR0010_RS23190 or BTHUR0010_RS08555

63. glycerol-3-phosphate acyltransferase (C18:0), EC 2.3.1.15
   Glycerol 3-phosphate + Octadecanoyl-ACP (n-C18:0ACP) → 1-octadecanoyl-sn-glycerol 3-phosphate + acyl carrier protein  (cytosol)
   Genes: BTHUR0010_RS18545 and BTHUR0010_RS17485

64. stearoyl-1-acylglycerol-3-phosphate O-acyltransferase, EC 2.3.1.51
   1-octadecanoyl-sn-glycerol 3-phosphate + Stearoyl-CoA (n-C18:0CoA) → Coenzyme A + 1,2-dioctadecanoyl-sn-glycerol 3-phosphate  (cytosol)
   Genes: BTHUR0010_RS01035 or BTHUR0010_RS10650

65. CDP-diacylglycerol synthetase (n-C18:0), EC 2.7.7.41
   CTP + proton + 1,2-dioctadecanoyl-sn-glycerol 3-phosphate → CDP-1,2-dioctadecanoylglycerol + Diphosphate  (cytosol)
   Genes: BTHUR0010_RS18390

66. Phosphatidylglycerol synthase (n-C18:0), EC 2.7.8.5
   CDP-1,2-dioctadecanoylglycerol + Glycerol 3-phosphate → CMP + proton + Phosphatidylglycerophosphate (dioctadecanoyl, n-C18:0)  (cytosol)
   Genes: BTHUR0010_RS18190

67. phosphatidylglycerol phosphate phosphatase (n-C18:0), EC 3.1.3.27
   Water + Phosphatidylglycerophosphate (dioctadecanoyl, n-C18:0) → Phosphatidylglycerol (dioctadecanoyl, n-C18:0) + hydrogenphosphate  (cytosol)
   Genes: BTHUR0010_RS06135 or BTHUR0010_RS10985 or BTHUR0010_RS23200

68. Phosphatidylserine syntase (n-C18:0), EC 2.7.8.8
   CDP-1,2-dioctadecanoylglycerol + L-serine → CMP + proton + phosphatidylserine (dioctadecanoyl, n-C18:0)  (cytosol)
   Genes: BTHUR0010_RS04570 or BTHUR0010_RS06785

69. Phosphatidylserine decarboxylase (n-C18:0), EC 4.1.1.65
   proton + phosphatidylserine (dioctadecanoyl, n-C18:0) → Carbon dioxide + phosphatidylethanolamine (dioctadecanoyl, n-C18:0)  (cytosol)
   Genes: BTHUR0010_RS21025

70. 1-octadecanoyl-sn-glycerol 3-phosphate O-acyltransferase (n-C18:0), EC 2.3.1.51
   1-octadecanoyl-sn-glycerol 3-phosphate + Octadecanoyl-ACP (n-C18:0ACP) → acyl carrier protein + 1,2-dioctadecanoyl-sn-glycerol 3-phosphate  (cytosol)
   Genes: BTHUR0010_RS01035 or BTHUR0010_RS10650

71. Lysophospholipase L1 (2-acylglycerophosphotidate, n-C18:0), EC 3.1.1.5
   1-octadecanoyl-sn-glycerol 3-phosphate + Water → Glycerol 3-phosphate + proton + octadecanoate (n-C18:0)  (cytosol)
   Genes: BTHUR0010_RS23190 or BTHUR0010_RS08555

72. glycerol-3-phosphate acyltransferase (C18:1), EC 2.3.1.15
   Glycerol 3-phosphate + cis-octadec-11-enoyl-[acyl-carrier protein] (n-C18:1) → 1-octadec-11-enoyl-sn-glycerol 3-phosphate + acyl carrier protein  (cytosol)
   Genes: BTHUR0010_RS18545 and BTHUR0010_RS17485

73. 1-octadec-7-enoyl-sn-glycerol 3-phosphate O-acyltransferase (n-C18:1), EC 2.3.1.51
   1-octadec-11-enoyl-sn-glycerol 3-phosphate + cis-octadec-11-enoyl-[acyl-carrier protein] (n-C18:1) → acyl carrier protein + 1,2-dioctadec-11-enoyl-sn-glycerol 3-phosphate  (cytosol)
   Genes: BTHUR0010_RS10650 or BTHUR0010_RS01035

74. CDP-diacylglycerol synthetase (n-C18:1), EC 2.7.7.41
   CTP + proton + 1,2-dioctadec-11-enoyl-sn-glycerol 3-phosphate → CDP-1,2-dioctadec-11-enoylglycerol + Diphosphate  (cytosol)
   Genes: BTHUR0010_RS18390

75. Phosphatidylglycerol synthase (n-C18:1), EC 2.7.8.5
   CDP-1,2-dioctadec-11-enoylglycerol + Glycerol 3-phosphate → CMP + proton + Phosphatidylglycerophosphate (dioctadec-11-enoyl, n-C18:1)  (cytosol)
   Genes: BTHUR0010_RS18190

76. phosphatidylglycerol phosphate phosphatase (n-C18:1), EC 3.1.3.27
   Water + Phosphatidylglycerophosphate (dioctadec-11-enoyl, n-C18:1) → Phosphatidylglycerol (dioctadec-11-enoyl, n-C18:1) + hydrogenphosphate  (cytosol)
   Genes: BTHUR0010_RS06135 or BTHUR0010_RS23200 or BTHUR0010_RS10985

77. Phosphatidylserine syntase (n-C18:1), EC 2.7.8.8
   CDP-1,2-dioctadec-11-enoylglycerol + L-serine → CMP + proton + phosphatidylserine (dioctadec-11-enoyl, n-C18:1)  (cytosol)
   Genes: BTHUR0010_RS04570 or BTHUR0010_RS06785

78. Phosphatidylserine decarboxylase (n-C18:1), EC 4.1.1.65
   proton + phosphatidylserine (dioctadec-11-enoyl, n-C18:1) → Carbon dioxide + phosphatidylethanolamine (dioctadec-11-enoyl, n-C18:1)  (cytosol)
   Genes: BTHUR0010_RS21025

79. Lysophospholipase L1 (2-acylglycerophosphotidate, n-C18:1), EC 3.1.1.5
   1-octadec-11-enoyl-sn-glycerol 3-phosphate + Water → Glycerol 3-phosphate + proton + octadecenoate (n-C18:1)  (cytosol)
   Genes: BTHUR0010_RS23190 or BTHUR0010_RS08555

80. anteisopentadecanoyl-glycerol-3-phosphate O-acyltransferase, EC 2.3.1.15
   fa4coa,Anteiso-C15:0 CoA Anteisopentadecanoyl-CoA + Glycerol 3-phosphate + proton → 1-anteisopentadecanoyl-sn-glycerol 3-phosphate (12-methyl-tetradecanoyl, anteiso-C15) + Coenzyme A  (cytosol)
   Genes: BTHUR0010_RS17485 and BTHUR0010_RS18545

81. anteisopentadecanoyl-1-acylglycerol-3-phosphate O-acyltransferase, EC 2.3.1.51
   1-anteisopentadecanoyl-sn-glycerol 3-phosphate (12-methyl-tetradecanoyl, anteiso-C15) + fa4coa,Anteiso-C15:0 CoA Anteisopentadecanoyl-CoA → Coenzyme A + proton + 1,2-dianteisopentadecanoyl-sn-glycerol 3-phosphate (12-methyl-tetradecanoyl, anteiso-C15)  (cytosol)
   Genes: BTHUR0010_RS01035 or BTHUR0010_RS10650

82. anteisopentadecanoyl-phosphatidate cytidylyltransferase, EC 2.7.7.41
   CTP + proton + 1,2-dianteisopentadecanoyl-sn-glycerol 3-phosphate (12-methyl-tetradecanoyl, anteiso-C15) → CDP-1,2-dianteisopentadecanoylglycerol (12-methyl-tetradecanoyl, anteiso-C15) + Diphosphate  (cytosol)
   Genes: BTHUR0010_RS18390

83. anteisopentadecanoyl-CDPdiacylglycerolsn-glycerol-3-phosphate 3-phosphatidyltransferase, EC 2.7.8.5
   CDP-1,2-dianteisopentadecanoylglycerol (12-methyl-tetradecanoyl, anteiso-C15) + Glycerol 3-phosphate → CMP + proton + Phosphatidylglycerophosphate (12-methyl-tetradecanoyl, anteiso-C15)  (cytosol)
   Genes: BTHUR0010_RS18190

84. anteisopentadecanoyl-Phosphatidylglycerophosphate phosphohydrolase, EC 3.1.3.27
   Water + Phosphatidylglycerophosphate (12-methyl-tetradecanoyl, anteiso-C15) → Phosphatidylglycerol (12-methyl-tetradecanoyl, anteiso-C15) + hydrogenphosphate  (cytosol)
   Genes: BTHUR0010_RS23200 or BTHUR0010_RS10985 or BTHUR0010_RS06135

85. anteisopentadecanoyl-CDPdiacylglycerol-serine O-phosphatidyltransferase, EC 2.7.8.8
   CDP-1,2-dianteisopentadecanoylglycerol (12-methyl-tetradecanoyl, anteiso-C15) + L-serine → CMP + proton + Phosphatidylserine (12-methyl-tetradecanoyl, anteiso-C15)  (cytosol)
   Genes: BTHUR0010_RS04570 or BTHUR0010_RS06785

86. anteisopentadecanoyl-phosphatidylserine decarboxylase, EC 4.1.1.65
   proton + Phosphatidylserine (12-methyl-tetradecanoyl, anteiso-C15) → Carbon dioxide + Phosphatidylethanolamine (12-methyl-tetradecanoyl, anteiso-C15)  (cytosol)
   Genes: BTHUR0010_RS21025

87. anteisoheptadecanoyl-glycerol-3-phosphate O-acyltransferase, EC 2.3.1.15
   fa12coa,Anteiso-C17:0 CoA Anteisoheptadecanoyl-CoA + Glycerol 3-phosphate → 1-anteisoheptadecanoyl-sn-glycerol 3-phosphate (14-methyl-hexadecanoyl, anteiso-C17) + Coenzyme A  (cytosol)
   Genes: BTHUR0010_RS17485 and BTHUR0010_RS18545

88. anteisoheptadecanoyl-1-acylglycerol-3-phosphate O-acyltransferase, EC 2.3.1.51
   1-anteisoheptadecanoyl-sn-glycerol 3-phosphate (14-methyl-hexadecanoyl, anteiso-C17) + fa12coa,Anteiso-C17:0 CoA Anteisoheptadecanoyl-CoA → Coenzyme A + 1,2-dianteisoheptadecanoyl-sn-glycerol 3-phosphate (14-methyl-hexadecanoyl, anteiso-C17)  (cytosol)
   Genes: BTHUR0010_RS01035 or BTHUR0010_RS10650

89. anteisoheptadecanoyl-phosphatidate cytidylyltransferase, EC 2.7.7.41
   CTP + proton + 1,2-dianteisoheptadecanoyl-sn-glycerol 3-phosphate (14-methyl-hexadecanoyl, anteiso-C17) → CDP-1,2-dianteisoheptadecanoylglycerol (14-methyl-hexadecanoyl, anteiso-C17) + Diphosphate  (cytosol)
   Genes: BTHUR0010_RS18390

90. anteisoheptadecanoyl-CDPdiacylglycerolsn-glycerol-3-phosphate 3-phosphatidyltransferase, EC 2.7.8.5
   CDP-1,2-dianteisoheptadecanoylglycerol (14-methyl-hexadecanoyl, anteiso-C17) + Glycerol 3-phosphate → CMP + proton + Phosphatidylglycerophosphate (14-methyl-hexadecanoyl, anteiso-C17)  (cytosol)
   Genes: BTHUR0010_RS18190

91. anteisoheptadecanoyl-Phosphatidylglycerophosphate phosphohydrolase, EC 3.1.3.27
   Water + Phosphatidylglycerophosphate (14-methyl-hexadecanoyl, anteiso-C17) → Phosphatidylglycerol (14-methyl-hexadecanoyl, anteiso-C17) + hydrogenphosphate  (cytosol)
   Genes: BTHUR0010_RS10985 or BTHUR0010_RS23200 or BTHUR0010_RS06135

92. anteisoheptadecanoyl-CDPdiacylglycerol-serine O-phosphatidyltransferase, EC 2.7.8.8
   CDP-1,2-dianteisoheptadecanoylglycerol (14-methyl-hexadecanoyl, anteiso-C17) + L-serine → CMP + proton + Phosphatidylserine (14-methyl-hexadecanoyl, anteiso-C17)  (cytosol)
   Genes: BTHUR0010_RS06785 or BTHUR0010_RS04570

93. anteisoheptadecanoyl-phosphatidylserine decarboxylase, EC 4.1.1.65
   proton + Phosphatidylserine (14-methyl-hexadecanoyl, anteiso-C17) → Carbon dioxide + Phosphatidylethanolamine (14-methyl-hexadecanoyl, anteiso-C17)  (cytosol)
   Genes: BTHUR0010_RS21025

Subsystem: Glycerophospholipid metabolism